Phenylalanine, tyrosine and tryptophan biosynthesis - Polynucleobacter sp. HIN6
KEGG pathway polh00400
Organism: Polynucleobacter sp. HIN6 (Prokaryotes > Bacteria > Betaproteobacteria > Polynucleobacter)
Derived from the reference map by orthology, which does not show that the pathway is active here.
Only part of this genome's gene assignments is listed here.
Class: Metabolism > Amino acid metabolism

[Reactions]
2-Dehydro-3-deoxy-D-arabino-heptonate 7-phosphate => 3-Dehydroquinate. 2-Dehydro-3-deoxy-D-arabino-heptonate 7-phosphate <=> 3-Dehydroquinate + Orthophosphate (R03083, EC 4.2.3.4). Catalysed by 3-dehydroquinate synthase: aroB (PHIN6_00760).
Phenylpyruvate <=> L-Phenylalanine. L-Phenylalanine + 2-Oxoglutarate <=> Phenylpyruvate + L-Glutamate (R00694, EC 2.6.1.9). Catalysed by histidinol-phosphate aminotransferase: hisC_1 (PHIN6_00960), hisC_2 (PHIN6_04100).
3-(4-Hydroxyphenyl)pyruvate <=> L-Tyrosine. L-Tyrosine + 2-Oxoglutarate <=> 3-(4-Hydroxyphenyl)pyruvate + L-Glutamate (R00734, EC 2.6.1.9). Catalysed by histidinol-phosphate aminotransferase: hisC_1, hisC_2.
